Organism: Homo sapiens

Associated metabolites
DG(20:1(11Z)/16:1(9Z)/0:0); DG(20:1(11Z)/18:0/0:0); DG(20:1(11Z)/18:1(11Z)/0:0); DG(20:1(11Z)/18:1(9Z)/0:0); DG(20:1(11Z)/18:2(9Z,12Z)/0:0); DG(20:1(11Z)/18:3(6Z,9Z,12Z)/0:0); DG(20:1(11Z)/18:3(9Z,12Z,15Z)/0:0); DG(20:1(11Z)/18:4(6Z,9Z,12Z,15Z)/0:0); DG(20:1(11Z)/20:0/0:0); DG(20:1(11Z)/20:1(11Z)/0:0); DG(20:1(11Z)/20:2(11Z,14Z)/0:0); DG(20:1(11Z)/20:3(5Z,8Z,11Z)/0:0); DG(20:1(11Z)/20:3(8Z,11Z,14Z)/0:0); DG(20:1(11Z)/20:4(5Z,8Z,11Z,14Z)/0:0); DG(20:1(11Z)/20:4(8Z,11Z,14Z,17Z)/0:0); DG(20:1(11Z)/20:5(5Z,8Z,11Z,14Z,17Z)/0:0); DG(20:1(11Z)/22:0/0:0); DG(20:1(11Z)/22:1(13Z)/0:0); DG(20:1(11Z)/22:2(13Z,16Z)/0:0); DG(20:1(11Z)/22:4(7Z,10Z,13Z,16Z)/0:0); DG(20:1(11Z)/22:5(4Z,7Z,10Z,13Z,16Z)/0:0); DG(20:1(11Z)/22:5(7Z,10Z,13Z,16Z,19Z)/0:0); DG(20:1(11Z)/22:6(4Z,7Z,10Z,13Z,16Z,19Z)/0:0); DG(20:1(11Z)/24:0/0:0); DG(20:1(11Z)/24:1(15Z)/0:0); DG(20:2(11Z,14Z)/14:0/0:0); DG(20:2(11Z,14Z)/14:1(9Z)/0:0); DG(20:2(11Z,14Z)/15:0/0:0); DG(20:2(11Z,14Z)/16:0/0:0); DG(20:2(11Z,14Z)/16:1(9Z)/0:0); DG(20:2(11Z,14Z)/18:0/0:0); DG(20:2(11Z,14Z)/18:1(11Z)/0:0); DG(20:2(11Z,14Z)/18:1(9Z)/0:0); DG(20:2(11Z,14Z)/18:2(9Z,12Z)/0:0); DG(20:2(11Z,14Z)/18:3(6Z,9Z,12Z)/0:0); DG(20:2(11Z,14Z)/18:3(9Z,12Z,15Z)/0:0); DG(20:2(11Z,14Z)/18:4(6Z,9Z,12Z,15Z)/0:0); DG(20:2(11Z,14Z)/20:0/0:0); DG(20:2(11Z,14Z)/20:1(11Z)/0:0); DG(20:2(11Z,14Z)/20:2(11Z,14Z)/0:0); DG(20:2(11Z,14Z)/20:3(5Z,8Z,11Z)/0:0); DG(20:2(11Z,14Z)/20:3(8Z,11Z,14Z)/0:0); DG(20:2(11Z,14Z)/20:4(5Z,8Z,11Z,14Z)/0:0); DG(20:2(11Z,14Z)/20:4(8Z,11Z,14Z,17Z)/0:0); DG(20:2(11Z,14Z)/20:5(5Z,8Z,11Z,14Z,17Z)/0:0); DG(20:2(11Z,14Z)/22:0/0:0); DG(20:2(11Z,14Z)/22:1(13Z)/0:0); DG(20:2(11Z,14Z)/22:2(13Z,16Z)/0:0); DG(20:2(11Z,14Z)/22:4(7Z,10Z,13Z,16Z)/0:0); DG(20:2(11Z,14Z)/22:5(4Z,7Z,10Z,13Z,16Z)/0:0); DG(20:2(11Z,14Z)/22:5(7Z,10Z,13Z,16Z,19Z)/0:0); DG(20:2(11Z,14Z)/22:6(4Z,7Z,10Z,13Z,16Z,19Z)/0:0); DG(20:2(11Z,14Z)/24:0/0:0); DG(20:2(11Z,14Z)/24:1(15Z)/0:0); DG(20:3(5Z,8Z,11Z)/14:0/0:0); DG(20:3(5Z,8Z,11Z)/14:1(9Z)/0:0); DG(20:3(5Z,8Z,11Z)/15:0/0:0); DG(20:3(5Z,8Z,11Z)/16:0/0:0); DG(20:3(5Z,8Z,11Z)/16:1(9Z)/0:0); DG(20:3(5Z,8Z,11Z)/18:0/0:0); DG(20:3(5Z,8Z,11Z)/18:1(11Z)/0:0); DG(20:3(5Z,8Z,11Z)/18:1(9Z)/0:0); DG(20:3(5Z,8Z,11Z)/18:2(9Z,12Z)/0:0); DG(20:3(5Z,8Z,11Z)/18:3(6Z,9Z,12Z)/0:0); DG(20:3(5Z,8Z,11Z)/18:3(9Z,12Z,15Z)/0:0); DG(20:3(5Z,8Z,11Z)/18:4(6Z,9Z,12Z,15Z)/0:0); DG(20:3(5Z,8Z,11Z)/20:0/0:0); DG(20:3(5Z,8Z,11Z)/20:1(11Z)/0:0); DG(20:3(5Z,8Z,11Z)/20:2(11Z,14Z)/0:0); DG(20:3(5Z,8Z,11Z)/20:3(5Z,8Z,11Z)/0:0); DG(20:3(5Z,8Z,11Z)/20:3(8Z,11Z,14Z)/0:0); DG(20:3(5Z,8Z,11Z)/20:4(5Z,8Z,11Z,14Z)/0:0); DG(20:3(5Z,8Z,11Z)/20:4(8Z,11Z,14Z,17Z)/0:0); DG(20:3(5Z,8Z,11Z)/20:5(5Z,8Z,11Z,14Z,17Z)/0:0); DG(20:3(5Z,8Z,11Z)/22:0/0:0); DG(20:3(5Z,8Z,11Z)/22:1(13Z)/0:0); DG(20:3(5Z,8Z,11Z)/22:2(13Z,16Z)/0:0); DG(20:3(5Z,8Z,11Z)/22:4(7Z,10Z,13Z,16Z)/0:0); DG(20:3(5Z,8Z,11Z)/22:5(4Z,7Z,10Z,13Z,16Z)/0:0); DG(20:3(5Z,8Z,11Z)/22:5(7Z,10Z,13Z,16Z,19Z)/0:0); DG(20:3(5Z,8Z,11Z)/22:6(4Z,7Z,10Z,13Z,16Z,19Z)/0:0); DG(20:3(5Z,8Z,11Z)/24:0/0:0); DG(20:3(5Z,8Z,11Z)/24:1(15Z)/0:0); DG(20:3(8Z,11Z,14Z)/14:0/0:0); DG(20:3(8Z,11Z,14Z)/14:1(9Z)/0:0); DG(20:3(8Z,11Z,14Z)/15:0/0:0); DG(20:3(8Z,11Z,14Z)/16:0/0:0); DG(20:3(8Z,11Z,14Z)/16:1(9Z)/0:0); DG(20:3(8Z,11Z,14Z)/18:0/0:0); DG(20:3(8Z,11Z,14Z)/18:1(11Z)/0:0); DG(20:3(8Z,11Z,14Z)/18:1(9Z)/0:0); DG(20:3(8Z,11Z,14Z)/18:2(9Z,12Z)/0:0); DG(20:3(8Z,11Z,14Z)/18:3(6Z,9Z,12Z)/0:0); DG(20:3(8Z,11Z,14Z)/18:3(9Z,12Z,15Z)/0:0); DG(20:3(8Z,11Z,14Z)/18:4(6Z,9Z,12Z,15Z)/0:0); DG(20:3(8Z,11Z,14Z)/20:0/0:0); DG(20:3(8Z,11Z,14Z)/20:1(11Z)/0:0); DG(20:3(8Z,11Z,14Z)/20:2(11Z,14Z)/0:0); DG(20:3(8Z,11Z,14Z)/20:3(5Z,8Z,11Z)/0:0); DG(20:3(8Z,11Z,14Z)/20:3(8Z,11Z,14Z)/0:0); DG(20:3(8Z,11Z,14Z)/20:4(5Z,8Z,11Z,14Z)/0:0); DG(20:3(8Z,11Z,14Z)/20:4(8Z,11Z,14Z,17Z)/0:0); DG(20:3(8Z,11Z,14Z)/20:5(5Z,8Z,11Z,14Z,17Z)/0:0); DG(20:3(8Z,11Z,14Z)/22:0/0:0); DG(20:3(8Z,11Z,14Z)/22:1(13Z)/0:0); DG(20:3(8Z,11Z,14Z)/22:2(13Z,16Z)/0:0); DG(20:3(8Z,11Z,14Z)/22:4(7Z,10Z,13Z,16Z)/0:0); DG(20:3(8Z,11Z,14Z)/22:5(4Z,7Z,10Z,13Z,16Z)/0:0); DG(20:3(8Z,11Z,14Z)/22:5(7Z,10Z,13Z,16Z,19Z)/0:0); DG(20:3(8Z,11Z,14Z)/22:6(4Z,7Z,10Z,13Z,16Z,19Z)/0:0); DG(20:3(8Z,11Z,14Z)/24:0/0:0); DG(20:3(8Z,11Z,14Z)/24:1(15Z)/0:0); DG(20:4(5Z,8Z,11Z,14Z)/14:0/0:0); DG(20:4(5Z,8Z,11Z,14Z)/14:1(9Z)/0:0); DG(20:4(5Z,8Z,11Z,14Z)/15:0/0:0); DG(20:4(5Z,8Z,11Z,14Z)/16:0/0:0); DG(20:4(5Z,8Z,11Z,14Z)/16:1(9Z)/0:0); DG(20:4(5Z,8Z,11Z,14Z)/18:0/0:0); DG(20:4(5Z,8Z,11Z,14Z)/18:1(11Z)/0:0); DG(20:4(5Z,8Z,11Z,14Z)/18:1(9Z)/0:0); DG(20:4(5Z,8Z,11Z,14Z)/18:2(9Z,12Z)/0:0); DG(20:4(5Z,8Z,11Z,14Z)/18:3(6Z,9Z,12Z)/0:0); DG(20:4(5Z,8Z,11Z,14Z)/18:3(9Z,12Z,15Z)/0:0); DG(20:4(5Z,8Z,11Z,14Z)/18:4(6Z,9Z,12Z,15Z)/0:0); DG(20:4(5Z,8Z,11Z,14Z)/20:0/0:0); DG(20:4(5Z,8Z,11Z,14Z)/20:1(11Z)/0:0); DG(20:4(5Z,8Z,11Z,14Z)/20:2(11Z,14Z)/0:0); DG(20:4(5Z,8Z,11Z,14Z)/20:3(5Z,8Z,11Z)/0:0); DG(20:4(5Z,8Z,11Z,14Z)/20:3(8Z,11Z,14Z)/0:0); DG(20:4(5Z,8Z,11Z,14Z)/20:4(5Z,8Z,11Z,14Z)/0:0); DG(20:4(5Z,8Z,11Z,14Z)/20:4(8Z,11Z,14Z,17Z)/0:0); DG(20:4(5Z,8Z,11Z,14Z)/20:5(5Z,8Z,11Z,14Z,17Z)/0:0); DG(20:4(5Z,8Z,11Z,14Z)/22:0/0:0); DG(20:4(5Z,8Z,11Z,14Z)/22:1(13Z)/0:0); DG(20:4(5Z,8Z,11Z,14Z)/22:2(13Z,16Z)/0:0); DG(20:4(5Z,8Z,11Z,14Z)/22:4(7Z,10Z,13Z,16Z)/0:0); DG(20:4(5Z,8Z,11Z,14Z)/22:5(4Z,7Z,10Z,13Z,16Z)/0:0); DG(20:4(5Z,8Z,11Z,14Z)/22:5(7Z,10Z,13Z,16Z,19Z)/0:0); DG(20:4(5Z,8Z,11Z,14Z)/22:6(4Z,7Z,10Z,13Z,16Z,19Z)/0:0); DG(20:4(5Z,8Z,11Z,14Z)/24:0/0:0); DG(20:4(5Z,8Z,11Z,14Z)/24:1(15Z)/0:0); DG(20:4(8Z,11Z,14Z,17Z)/14:0/0:0); DG(20:4(8Z,11Z,14Z,17Z)/14:1(9Z)/0:0); DG(20:4(8Z,11Z,14Z,17Z)/15:0/0:0); DG(20:4(8Z,11Z,14Z,17Z)/16:0/0:0); DG(20:4(8Z,11Z,14Z,17Z)/16:1(9Z)/0:0); DG(20:4(8Z,11Z,14Z,17Z)/18:0/0:0); DG(20:4(8Z,11Z,14Z,17Z)/18:1(11Z)/0:0); DG(20:4(8Z,11Z,14Z,17Z)/18:1(9Z)/0:0); DG(20:4(8Z,11Z,14Z,17Z)/18:2(9Z,12Z)/0:0); DG(20:4(8Z,11Z,14Z,17Z)/18:3(6Z,9Z,12Z)/0:0); DG(20:4(8Z,11Z,14Z,17Z)/18:3(9Z,12Z,15Z)/0:0); DG(20:4(8Z,11Z,14Z,17Z)/18:4(6Z,9Z,12Z,15Z)/0:0); DG(20:4(8Z,11Z,14Z,17Z)/20:0/0:0); DG(20:4(8Z,11Z,14Z,17Z)/20:1(11Z)/0:0); DG(20:4(8Z,11Z,14Z,17Z)/20:2(11Z,14Z)/0:0); DG(20:4(8Z,11Z,14Z,17Z)/20:3(5Z,8Z,11Z)/0:0); DG(20:4(8Z,11Z,14Z,17Z)/20:3(8Z,11Z,14Z)/0:0); DG(20:4(8Z,11Z,14Z,17Z)/20:4(5Z,8Z,11Z,14Z)/0:0); DG(20:4(8Z,11Z,14Z,17Z)/20:4(8Z,11Z,14Z,17Z)/0:0); DG(20:4(8Z,11Z,14Z,17Z)/20:5(5Z,8Z,11Z,14Z,17Z)/0:0); DG(20:4(8Z,11Z,14Z,17Z)/22:0/0:0); DG(20:4(8Z,11Z,14Z,17Z)/22:1(13Z)/0:0); DG(20:4(8Z,11Z,14Z,17Z)/22:2(13Z,16Z)/0:0); DG(20:4(8Z,11Z,14Z,17Z)/22:4(7Z,10Z,13Z,16Z)/0:0); DG(20:4(8Z,11Z,14Z,17Z)/22:5(4Z,7Z,10Z,13Z,16Z)/0:0); DG(20:4(8Z,11Z,14Z,17Z)/22:5(7Z,10Z,13Z,16Z,19Z)/0:0); DG(20:4(8Z,11Z,14Z,17Z)/22:6(4Z,7Z,10Z,13Z,16Z,19Z)/0:0); DG(20:4(8Z,11Z,14Z,17Z)/24:0/0:0); DG(20:4(8Z,11Z,14Z,17Z)/24:1(15Z)/0:0); DG(20:5(5Z,8Z,11Z,14Z,17Z)/14:0/0:0); DG(20:5(5Z,8Z,11Z,14Z,17Z)/14:1(9Z)/0:0); DG(20:5(5Z,8Z,11Z,14Z,17Z)/15:0/0:0); DG(20:5(5Z,8Z,11Z,14Z,17Z)/16:0/0:0); DG(20:5(5Z,8Z,11Z,14Z,17Z)/16:1(9Z)/0:0); DG(20:5(5Z,8Z,11Z,14Z,17Z)/18:0/0:0); DG(20:5(5Z,8Z,11Z,14Z,17Z)/18:1(11Z)/0:0); DG(20:5(5Z,8Z,11Z,14Z,17Z)/18:1(9Z)/0:0); DG(20:5(5Z,8Z,11Z,14Z,17Z)/18:2(9Z,12Z)/0:0); DG(20:5(5Z,8Z,11Z,14Z,17Z)/18:3(6Z,9Z,12Z)/0:0); DG(20:5(5Z,8Z,11Z,14Z,17Z)/18:3(9Z,12Z,15Z)/0:0); DG(20:5(5Z,8Z,11Z,14Z,17Z)/18:4(6Z,9Z,12Z,15Z)/0:0); DG(20:5(5Z,8Z,11Z,14Z,17Z)/20:0/0:0); DG(20:5(5Z,8Z,11Z,14Z,17Z)/20:1(11Z)/0:0); DG(20:5(5Z,8Z,11Z,14Z,17Z)/20:2(11Z,14Z)/0:0); DG(20:5(5Z,8Z,11Z,14Z,17Z)/20:3(5Z,8Z,11Z)/0:0); DG(20:5(5Z,8Z,11Z,14Z,17Z)/20:3(8Z,11Z,14Z)/0:0); DG(20:5(5Z,8Z,11Z,14Z,17Z)/20:4(5Z,8Z,11Z,14Z)/0:0); DG(20:5(5Z,8Z,11Z,14Z,17Z)/20:4(8Z,11Z,14Z,17Z)/0:0); DG(20:5(5Z,8Z,11Z,14Z,17Z)/20:5(5Z,8Z,11Z,14Z,17Z)/0:0); DG(20:5(5Z,8Z,11Z,14Z,17Z)/22:0/0:0); DG(20:5(5Z,8Z,11Z,14Z,17Z)/22:1(13Z)/0:0); DG(20:5(5Z,8Z,11Z,14Z,17Z)/22:2(13Z,16Z)/0:0); DG(20:5(5Z,8Z,11Z,14Z,17Z)/22:4(7Z,10Z,13Z,16Z)/0:0); DG(20:5(5Z,8Z,11Z,14Z,17Z)/22:5(4Z,7Z,10Z,13Z,16Z)/0:0); DG(20:5(5Z,8Z,11Z,14Z,17Z)/22:5(7Z,10Z,13Z,16Z,19Z)/0:0); DG(20:5(5Z,8Z,11Z,14Z,17Z)/22:6(4Z,7Z,10Z,13Z,16Z,19Z)/0:0); DG(20:5(5Z,8Z,11Z,14Z,17Z)/24:0/0:0); DG(20:5(5Z,8Z,11Z,14Z,17Z)/24:1(15Z)/0:0); DG(22:0/14:0/0:0); DG(22:0/14:1(9Z)/0:0); DG(22:0/15:0/0:0); DG(22:0/16:0/0:0); DG(22:0/16:1(9Z)/0:0); DG(22:0/18:0/0:0); DG(22:0/18:1(11Z)/0:0); DG(22:0/18:1(9Z)/0:0); DG(22:0/18:2(9Z,12Z)/0:0); DG(22:0/18:3(6Z,9Z,12Z)/0:0); DG(22:0/18:3(9Z,12Z,15Z)/0:0); DG(22:0/18:4(6Z,9Z,12Z,15Z)/0:0); DG(22:0/20:0/0:0); DG(22:0/20:1(11Z)/0:0); DG(22:0/20:2(11Z,14Z)/0:0); DG(22:0/20:3(5Z,8Z,11Z)/0:0); DG(22:0/20:3(8Z,11Z,14Z)/0:0); DG(22:0/20:4(5Z,8Z,11Z,14Z)/0:0); DG(22:0/20:4(8Z,11Z,14Z,17Z)/0:0); DG(22:0/20:5(5Z,8Z,11Z,14Z,17Z)/0:0); DG(22:0/22:0/0:0); DG(22:0/22:1(13Z)/0:0); DG(22:0/22:2(13Z,16Z)/0:0); DG(22:0/22:4(7Z,10Z,13Z,16Z)/0:0); DG(22:0/22:5(4Z,7Z,10Z,13Z,16Z)/0:0); DG(22:0/22:5(7Z,10Z,13Z,16Z,19Z)/0:0); DG(22:0/22:6(4Z,7Z,10Z,13Z,16Z,19Z)/0:0); DG(22:0/24:0/0:0); DG(22:0/24:1(15Z)/0:0); DG(22:1(13Z)/14:0/0:0); DG(22:1(13Z)/14:1(9Z)/0:0); DG(22:1(13Z)/15:0/0:0); DG(22:1(13Z)/16:0/0:0); DG(22:1(13Z)/16:1(9Z)/0:0); DG(22:1(13Z)/18:0/0:0); DG(22:1(13Z)/18:1(11Z)/0:0); DG(22:1(13Z)/18:1(9Z)/0:0); DG(22:1(13Z)/18:2(9Z,12Z)/0:0); DG(22:1(13Z)/18:3(6Z,9Z,12Z)/0:0); DG(22:1(13Z)/18:3(9Z,12Z,15Z)/0:0); DG(22:1(13Z)/18:4(6Z,9Z,12Z,15Z)/0:0); DG(22:1(13Z)/20:0/0:0); DG(22:1(13Z)/20:1(11Z)/0:0); DG(22:1(13Z)/20:2(11Z,14Z)/0:0); DG(22:1(13Z)/20:3(5Z,8Z,11Z)/0:0); DG(22:1(13Z)/20:3(8Z,11Z,14Z)/0:0); DG(22:1(13Z)/20:4(5Z,8Z,11Z,14Z)/0:0); DG(22:1(13Z)/20:4(8Z,11Z,14Z,17Z)/0:0); DG(22:1(13Z)/20:5(5Z,8Z,11Z,14Z,17Z)/0:0); DG(22:1(13Z)/22:0/0:0); DG(22:1(13Z)/22:1(13Z)/0:0); DG(22:1(13Z)/22:2(13Z,16Z)/0:0); DG(22:1(13Z)/22:4(7Z,10Z,13Z,16Z)/0:0); DG(22:1(13Z)/22:5(4Z,7Z,10Z,13Z,16Z)/0:0); DG(22:1(13Z)/22:5(7Z,10Z,13Z,16Z,19Z)/0:0); DG(22:1(13Z)/22:6(4Z,7Z,10Z,13Z,16Z,19Z)/0:0); DG(22:1(13Z)/24:0/0:0); DG(22:1(13Z)/24:1(15Z)/0:0); DG(22:2(13Z,16Z)/14:0/0:0); DG(22:2(13Z,16Z)/14:1(9Z)/0:0); DG(22:2(13Z,16Z)/15:0/0:0); DG(22:2(13Z,16Z)/16:0/0:0); DG(22:2(13Z,16Z)/16:1(9Z)/0:0); DG(22:2(13Z,16Z)/18:0/0:0); DG(22:2(13Z,16Z)/18:1(11Z)/0:0); DG(22:2(13Z,16Z)/18:1(9Z)/0:0); DG(22:2(13Z,16Z)/18:2(9Z,12Z)/0:0); DG(22:2(13Z,16Z)/18:3(6Z,9Z,12Z)/0:0); DG(22:2(13Z,16Z)/18:3(9Z,12Z,15Z)/0:0); DG(22:2(13Z,16Z)/18:4(6Z,9Z,12Z,15Z)/0:0); DG(22:2(13Z,16Z)/20:0/0:0); DG(22:2(13Z,16Z)/20:1(11Z)/0:0); DG(22:2(13Z,16Z)/20:2(11Z,14Z)/0:0); DG(22:2(13Z,16Z)/20:3(5Z,8Z,11Z)/0:0); DG(22:2(13Z,16Z)/20:3(8Z,11Z,14Z)/0:0); DG(22:2(13Z,16Z)/20:4(5Z,8Z,11Z,14Z)/0:0); DG(22:2(13Z,16Z)/20:4(8Z,11Z,14Z,17Z)/0:0); DG(22:2(13Z,16Z)/20:5(5Z,8Z,11Z,14Z,17Z)/0:0); DG(22:2(13Z,16Z)/22:0/0:0); DG(22:2(13Z,16Z)/22:1(13Z)/0:0); DG(22:2(13Z,16Z)/22:2(13Z,16Z)/0:0); DG(22:2(13Z,16Z)/22:4(7Z,10Z,13Z,16Z)/0:0); DG(22:2(13Z,16Z)/22:5(4Z,7Z,10Z,13Z,16Z)/0:0); DG(22:2(13Z,16Z)/22:5(7Z,10Z,13Z,16Z,19Z)/0:0); DG(22:2(13Z,16Z)/22:6(4Z,7Z,10Z,13Z,16Z,19Z)/0:0); DG(22:2(13Z,16Z)/24:0/0:0); DG(22:2(13Z,16Z)/24:1(15Z)/0:0); DG(22:4(7Z,10Z,13Z,16Z)/14:0/0:0); DG(22:4(7Z,10Z,13Z,16Z)/14:1(9Z)/0:0); DG(22:4(7Z,10Z,13Z,16Z)/15:0/0:0); DG(22:4(7Z,10Z,13Z,16Z)/16:0/0:0); DG(22:4(7Z,10Z,13Z,16Z)/16:1(9Z)/0:0); DG(22:4(7Z,10Z,13Z,16Z)/18:0/0:0); DG(22:4(7Z,10Z,13Z,16Z)/18:1(11Z)/0:0); DG(22:4(7Z,10Z,13Z,16Z)/18:1(9Z)/0:0); DG(22:4(7Z,10Z,13Z,16Z)/18:2(9Z,12Z)/0:0); DG(22:4(7Z,10Z,13Z,16Z)/18:3(6Z,9Z,12Z)/0:0); DG(22:4(7Z,10Z,13Z,16Z)/18:3(9Z,12Z,15Z)/0:0); DG(22:4(7Z,10Z,13Z,16Z)/18:4(6Z,9Z,12Z,15Z)/0:0); DG(22:4(7Z,10Z,13Z,16Z)/20:0/0:0); DG(22:4(7Z,10Z,13Z,16Z)/20:1(11Z)/0:0); DG(22:4(7Z,10Z,13Z,16Z)/20:2(11Z,14Z)/0:0); DG(22:4(7Z,10Z,13Z,16Z)/20:3(5Z,8Z,11Z)/0:0); DG(22:4(7Z,10Z,13Z,16Z)/20:3(8Z,11Z,14Z)/0:0); DG(22:4(7Z,10Z,13Z,16Z)/20:4(5Z,8Z,11Z,14Z)/0:0); DG(22:4(7Z,10Z,13Z,16Z)/20:4(8Z,11Z,14Z,17Z)/0:0); DG(22:4(7Z,10Z,13Z,16Z)/20:5(5Z,8Z,11Z,14Z,17Z)/0:0); DG(22:4(7Z,10Z,13Z,16Z)/22:0/0:0); DG(22:4(7Z,10Z,13Z,16Z)/22:1(13Z)/0:0); DG(22:4(7Z,10Z,13Z,16Z)/22:2(13Z,16Z)/0:0); DG(22:4(7Z,10Z,13Z,16Z)/22:4(7Z,10Z,13Z,16Z)/0:0); DG(22:4(7Z,10Z,13Z,16Z)/22:5(4Z,7Z,10Z,13Z,16Z)/0:0); DG(22:4(7Z,10Z,13Z,16Z)/22:5(7Z,10Z,13Z,16Z,19Z)/0:0); DG(22:4(7Z,10Z,13Z,16Z)/22:6(4Z,7Z,10Z,13Z,16Z,19Z)/0:0); DG(22:4(7Z,10Z,13Z,16Z)/24:0/0:0); DG(22:4(7Z,10Z,13Z,16Z)/24:1(15Z)/0:0); DG(22:5(4Z,7Z,10Z,13Z,16Z)/14:0/0:0); DG(22:5(4Z,7Z,10Z,13Z,16Z)/14:1(9Z)/0:0); DG(22:5(4Z,7Z,10Z,13Z,16Z)/15:0/0:0); DG(22:5(4Z,7Z,10Z,13Z,16Z)/16:0/0:0); DG(22:5(4Z,7Z,10Z,13Z,16Z)/16:1(9Z)/0:0); DG(22:5(4Z,7Z,10Z,13Z,16Z)/18:0/0:0); DG(22:5(4Z,7Z,10Z,13Z,16Z)/18:1(11Z)/0:0); DG(22:5(4Z,7Z,10Z,13Z,16Z)/18:1(9Z)/0:0); DG(22:5(4Z,7Z,10Z,13Z,16Z)/18:2(9Z,12Z)/0:0); DG(22:5(4Z,7Z,10Z,13Z,16Z)/18:3(6Z,9Z,12Z)/0:0); DG(22:5(4Z,7Z,10Z,13Z,16Z)/18:3(9Z,12Z,15Z)/0:0); DG(22:5(4Z,7Z,10Z,13Z,16Z)/18:4(6Z,9Z,12Z,15Z)/0:0); DG(22:5(4Z,7Z,10Z,13Z,16Z)/20:0/0:0); DG(22:5(4Z,7Z,10Z,13Z,16Z)/20:1(11Z)/0:0); DG(22:5(4Z,7Z,10Z,13Z,16Z)/20:2(11Z,14Z)/0:0); DG(22:5(4Z,7Z,10Z,13Z,16Z)/20:3(5Z,8Z,11Z)/0:0); DG(22:5(4Z,7Z,10Z,13Z,16Z)/20:3(8Z,11Z,14Z)/0:0); DG(22:5(4Z,7Z,10Z,13Z,16Z)/20:4(5Z,8Z,11Z,14Z)/0:0); DG(22:5(4Z,7Z,10Z,13Z,16Z)/20:4(8Z,11Z,14Z,17Z)/0:0); DG(22:5(4Z,7Z,10Z,13Z,16Z)/20:5(5Z,8Z,11Z,14Z,17Z)/0:0); DG(22:5(4Z,7Z,10Z,13Z,16Z)/22:0/0:0); DG(22:5(4Z,7Z,10Z,13Z,16Z)/22:1(13Z)/0:0); DG(22:5(4Z,7Z,10Z,13Z,16Z)/22:2(13Z,16Z)/0:0); DG(22:5(4Z,7Z,10Z,13Z,16Z)/22:4(7Z,10Z,13Z,16Z)/0:0); DG(22:5(4Z,7Z,10Z,13Z,16Z)/22:5(4Z,7Z,10Z,13Z,16Z)/0:0); DG(22:5(4Z,7Z,10Z,13Z,16Z)/22:5(7Z,10Z,13Z,16Z,19Z)/0:0); DG(22:5(4Z,7Z,10Z,13Z,16Z)/22:6(4Z,7Z,10Z,13Z,16Z,19Z)/0:0); DG(22:5(4Z,7Z,10Z,13Z,16Z)/24:0/0:0); DG(22:5(4Z,7Z,10Z,13Z,16Z)/24:1(15Z)/0:0); DG(22:5(7Z,10Z,13Z,16Z,19Z)/14:0/0:0); DG(22:5(7Z,10Z,13Z,16Z,19Z)/14:1(9Z)/0:0); DG(22:5(7Z,10Z,13Z,16Z,19Z)/15:0/0:0); DG(22:5(7Z,10Z,13Z,16Z,19Z)/16:0/0:0); DG(22:5(7Z,10Z,13Z,16Z,19Z)/16:1(9Z)/0:0); DG(22:5(7Z,10Z,13Z,16Z,19Z)/18:0/0:0); DG(22:5(7Z,10Z,13Z,16Z,19Z)/18:1(11Z)/0:0); DG(22:5(7Z,10Z,13Z,16Z,19Z)/18:1(9Z)/0:0); DG(22:5(7Z,10Z,13Z,16Z,19Z)/18:2(9Z,12Z)/0:0); DG(22:5(7Z,10Z,13Z,16Z,19Z)/18:3(6Z,9Z,12Z)/0:0); DG(22:5(7Z,10Z,13Z,16Z,19Z)/18:3(9Z,12Z,15Z)/0:0); DG(22:5(7Z,10Z,13Z,16Z,19Z)/18:4(6Z,9Z,12Z,15Z)/0:0); DG(22:5(7Z,10Z,13Z,16Z,19Z)/20:0/0:0); DG(22:5(7Z,10Z,13Z,16Z,19Z)/20:1(11Z)/0:0); DG(22:5(7Z,10Z,13Z,16Z,19Z)/20:2(11Z,14Z)/0:0); DG(22:5(7Z,10Z,13Z,16Z,19Z)/20:3(5Z,8Z,11Z)/0:0); DG(22:5(7Z,10Z,13Z,16Z,19Z)/20:3(8Z,11Z,14Z)/0:0); DG(22:5(7Z,10Z,13Z,16Z,19Z)/20:4(5Z,8Z,11Z,14Z)/0:0); DG(22:5(7Z,10Z,13Z,16Z,19Z)/20:4(8Z,11Z,14Z,17Z)/0:0); DG(22:5(7Z,10Z,13Z,16Z,19Z)/20:5(5Z,8Z,11Z,14Z,17Z)/0:0); DG(22:5(7Z,10Z,13Z,16Z,19Z)/22:0/0:0); DG(22:5(7Z,10Z,13Z,16Z,19Z)/22:1(13Z)/0:0); DG(22:5(7Z,10Z,13Z,16Z,19Z)/22:2(13Z,16Z)/0:0); DG(22:5(7Z,10Z,13Z,16Z,19Z)/22:4(7Z,10Z,13Z,16Z)/0:0); DG(22:5(7Z,10Z,13Z,16Z,19Z)/22:5(4Z,7Z,10Z,13Z,16Z)/0:0); DG(22:5(7Z,10Z,13Z,16Z,19Z)/22:5(7Z,10Z,13Z,16Z,19Z)/0:0); DG(22:5(7Z,10Z,13Z,16Z,19Z)/22:6(4Z,7Z,10Z,13Z,16Z,19Z)/0:0); DG(22:5(7Z,10Z,13Z,16Z,19Z)/24:0/0:0); DG(22:5(7Z,10Z,13Z,16Z,19Z)/24:1(15Z)/0:0); DG(22:6(4Z,7Z,10Z,13Z,16Z,19Z)/14:0/0:0); DG(22:6(4Z,7Z,10Z,13Z,16Z,19Z)/14:1(9Z)/0:0); DG(22:6(4Z,7Z,10Z,13Z,16Z,19Z)/15:0/0:0); DG(22:6(4Z,7Z,10Z,13Z,16Z,19Z)/16:0/0:0); DG(22:6(4Z,7Z,10Z,13Z,16Z,19Z)/16:1(9Z)/0:0); DG(22:6(4Z,7Z,10Z,13Z,16Z,19Z)/18:0/0:0); DG(22:6(4Z,7Z,10Z,13Z,16Z,19Z)/18:1(11Z)/0:0); DG(22:6(4Z,7Z,10Z,13Z,16Z,19Z)/18:1(9Z)/0:0); DG(22:6(4Z,7Z,10Z,13Z,16Z,19Z)/18:2(9Z,12Z)/0:0); DG(22:6(4Z,7Z,10Z,13Z,16Z,19Z)/18:3(6Z,9Z,12Z)/0:0); DG(22:6(4Z,7Z,10Z,13Z,16Z,19Z)/18:3(9Z,12Z,15Z)/0:0); DG(22:6(4Z,7Z,10Z,13Z,16Z,19Z)/18:4(6Z,9Z,12Z,15Z)/0:0); DG(22:6(4Z,7Z,10Z,13Z,16Z,19Z)/20:0/0:0); DG(22:6(4Z,7Z,10Z,13Z,16Z,19Z)/20:1(11Z)/0:0); DG(22:6(4Z,7Z,10Z,13Z,16Z,19Z)/20:2(11Z,14Z)/0:0); DG(22:6(4Z,7Z,10Z,13Z,16Z,19Z)/20:3(5Z,8Z,11Z)/0:0); DG(22:6(4Z,7Z,10Z,13Z,16Z,19Z)/20:3(8Z,11Z,14Z)/0:0); DG(22:6(4Z,7Z,10Z,13Z,16Z,19Z)/20:4(5Z,8Z,11Z,14Z)/0:0); DG(22:6(4Z,7Z,10Z,13Z,16Z,19Z)/20:4(8Z,11Z,14Z,17Z)/0:0); DG(22:6(4Z,7Z,10Z,13Z,16Z,19Z)/20:5(5Z,8Z,11Z,14Z,17Z)/0:0); DG(22:6(4Z,7Z,10Z,13Z,16Z,19Z)/22:0/0:0); DG(22:6(4Z,7Z,10Z,13Z,16Z,19Z)/22:1(13Z)/0:0); DG(22:6(4Z,7Z,10Z,13Z,16Z,19Z)/22:2(13Z,16Z)/0:0); DG(22:6(4Z,7Z,10Z,13Z,16Z,19Z)/22:4(7Z,10Z,13Z,16Z)/0:0); DG(22:6(4Z,7Z,10Z,13Z,16Z,19Z)/22:5(4Z,7Z,10Z,13Z,16Z)/0:0); DG(22:6(4Z,7Z,10Z,13Z,16Z,19Z)/22:5(7Z,10Z,13Z,16Z,19Z)/0:0); DG(22:6(4Z,7Z,10Z,13Z,16Z,19Z)/22:6(4Z,7Z,10Z,13Z,16Z,19Z)/0:0); DG(22:6(4Z,7Z,10Z,13Z,16Z,19Z)/24:0/0:0); DG(22:6(4Z,7Z,10Z,13Z,16Z,19Z)/24:1(15Z)/0:0); DG(24:0/14:0/0:0); DG(24:0/14:1(9Z)/0:0); DG(24:0/15:0/0:0); DG(24:0/16:0/0:0); DG(24:0/16:1(9Z)/0:0); DG(24:0/18:0/0:0); DG(24:0/18:1(11Z)/0:0); DG(24:0/18:1(9Z)/0:0); DG(24:0/18:2(9Z,12Z)/0:0); DG(24:0/18:3(6Z,9Z,12Z)/0:0); DG(24:0/18:3(9Z,12Z,15Z)/0:0); DG(24:0/18:4(6Z,9Z,12Z,15Z)/0:0); DG(24:0/20:0/0:0); DG(24:0/20:1(11Z)/0:0); DG(24:0/20:2(11Z,14Z)/0:0); DG(24:0/20:3(5Z,8Z,11Z)/0:0); DG(24:0/20:3(8Z,11Z,14Z)/0:0); DG(24:0/20:4(5Z,8Z,11Z,14Z)/0:0); DG(24:0/20:4(8Z,11Z,14Z,17Z)/0:0); DG(24:0/20:5(5Z,8Z,11Z,14Z,17Z)/0:0); DG(24:0/22:0/0:0); DG(24:0/22:1(13Z)/0:0); DG(24:0/22:2(13Z,16Z)/0:0); DG(24:0/22:4(7Z,10Z,13Z,16Z)/0:0); DG(24:0/22:5(4Z,7Z,10Z,13Z,16Z)/0:0); DG(24:0/22:5(7Z,10Z,13Z,16Z,19Z)/0:0); DG(24:0/22:6(4Z,7Z,10Z,13Z,16Z,19Z)/0:0); DG(24:0/24:0/0:0); DG(24:0/24:1(15Z)/0:0); DG(24:1(15Z)/14:0/0:0); DG(24:1(15Z)/14:1(9Z)/0:0); DG(24:1(15Z)/15:0/0:0); DG(24:1(15Z)/16:0/0:0); DG(24:1(15Z)/16:1(9Z)/0:0); DG(24:1(15Z)/18:0/0:0); DG(24:1(15Z)/18:1(11Z)/0:0); DG(24:1(15Z)/18:1(9Z)/0:0); DG(24:1(15Z)/18:2(9Z,12Z)/0:0); DG(24:1(15Z)/18:3(6Z,9Z,12Z)/0:0); DG(24:1(15Z)/18:3(9Z,12Z,15Z)/0:0); DG(24:1(15Z)/18:4(6Z,9Z,12Z,15Z)/0:0); DG(24:1(15Z)/20:0/0:0); DG(24:1(15Z)/20:1(11Z)/0:0); DG(24:1(15Z)/20:2(11Z,14Z)/0:0); DG(24:1(15Z)/20:3(5Z,8Z,11Z)/0:0); DG(24:1(15Z)/20:3(8Z,11Z,14Z)/0:0); DG(24:1(15Z)/20:4(5Z,8Z,11Z,14Z)/0:0); DG(24:1(15Z)/20:4(8Z,11Z,14Z,17Z)/0:0); DG(24:1(15Z)/20:5(5Z,8Z,11Z,14Z,17Z)/0:0); DG(24:1(15Z)/22:0/0:0); DG(24:1(15Z)/22:1(13Z)/0:0); DG(24:1(15Z)/22:2(13Z,16Z)/0:0); DG(24:1(15Z)/22:4(7Z,10Z,13Z,16Z)/0:0); DG(24:1(15Z)/22:5(4Z,7Z,10Z,13Z,16Z)/0:0); DG(24:1(15Z)/22:5(7Z,10Z,13Z,16Z,19Z)/0:0); DG(24:1(15Z)/22:6(4Z,7Z,10Z,13Z,16Z,19Z)/0:0); DG(24:1(15Z)/24:0/0:0); DG(24:1(15Z)/24:1(15Z)/0:0); myo-Inositol 1,4,5-trisphosphate; Calcium; Cyclic AMP; Water; SM(d18:1/18:0); SM(d18:0/16:0); DG(O-16:0/18:0/0:0) (PMID 12486725); PA(16:0/16:0); PA(16:0/18:1(11Z)); PA(16:0/18:1(9Z)); PA(16:0/18:2(9Z,12Z)); PA(18:0/18:2(9Z,12Z)); PA(18:1(11Z)/18:1(11Z)); PA(18:1(11Z)/18:1(9Z)); PA(18:1(9Z)/18:1(11Z)); PA(18:1(9Z)/18:1(9Z)); PA(O-16:0/18:0); LysoSM(d18:1); SM(d18:1/16:0); SM(d16:1/24:1(15Z)); SM(d17:1/24:0); SM(d17:1/24:1(15Z)); SM(d18:1/24:0); SM(d18:1/26:0); SM(d19:1/24:1(15Z)); LysoSM(d18:0); SM(d18:0/12:0); SM(d18:0/14:0); SM(d18:0/18:0); SM(d18:0/18:1(11Z)); SM(d18:0/18:1(9Z)); SM(d18:0/20:0); SM(d18:0/22:0); SM(d18:0/22:1(13Z)); SM(d18:0/23:0); SM(d18:0/24:0); SM(d18:0/24:1(15Z)); SM(d18:1/12:0); SM(d18:1/14:0); SM(d18:1/18:1(11Z)); SM(d18:1/18:1(9Z)); SM(d18:1/20:0); SM(d18:1/22:0); SM(d18:1/22:1(13Z)); SM(d18:1/23:0); SM(d18:1/24:1(15Z)); PC(16:0/16:0); PC(18:1(9Z)/18:1(9Z)); PC(14:0/14:0); PC(14:0/14:1(9Z)); PC(14:0/15:0); PC(14:0/16:0); PC(14:0/16:1(9Z)); PC(14:0/18:0); PC(14:0/18:1(11Z)); PC(14:0/18:1(9Z)); PC(14:0/18:2(9Z,12Z)); PC(14:0/18:3(6Z,9Z,12Z)); PC(14:0/18:3(9Z,12Z,15Z)); PC(14:0/18:4(6Z,9Z,12Z,15Z)); PC(14:0/20:0); PC(14:0/20:1(11Z)); PC(14:0/20:2(11Z,14Z)); PC(14:0/20:3(5Z,8Z,11Z)); PC(14:0/20:3(8Z,11Z,14Z)); PC(14:0/20:4(5Z,8Z,11Z,14Z)); PC(14:0/20:4(8Z,11Z,14Z,17Z)); PC(14:0/20:5(5Z,8Z,11Z,14Z,17Z)); PC(14:0/22:0); PC(14:0/22:1(13Z)); PC(14:0/22:2(13Z,16Z)); PC(14:0/22:4(7Z,10Z,13Z,16Z)); PC(14:0/22:5(4Z,7Z,10Z,13Z,16Z)); PC(14:0/22:5(7Z,10Z,13Z,16Z,19Z)); PC(14:0/22:6(4Z,7Z,10Z,13Z,16Z,19Z)); PC(14:0/24:0); PC(14:0/24:1(15Z)); PC(14:0/P-16:0); PC(14:0/P-18:0); PC(14:0/P-18:1(11Z)); PC(14:0/P-18:1(9Z)); PC(14:1(9Z)/14:0); PC(14:1(9Z)/14:1(9Z)); PC(14:1(9Z)/15:0); PC(14:1(9Z)/16:0); PC(14:1(9Z)/16:1(9Z)); PC(14:1(9Z)/18:0); PC(14:1(9Z)/18:1(11Z)); PC(14:1(9Z)/18:1(9Z)); PC(14:1(9Z)/18:2(9Z,12Z)); PC(14:1(9Z)/18:3(6Z,9Z,12Z)); PC(14:1(9Z)/18:3(9Z,12Z,15Z)); PC(14:1(9Z)/18:4(6Z,9Z,12Z,15Z)); PC(14:1(9Z)/20:0); PC(14:1(9Z)/20:1(11Z)); PC(14:1(9Z)/20:2(11Z,14Z)); PC(14:1(9Z)/20:3(5Z,8Z,11Z)); PC(14:1(9Z)/20:3(8Z,11Z,14Z)); PC(14:1(9Z)/20:4(5Z,8Z,11Z,14Z)); PC(14:1(9Z)/20:4(8Z,11Z,14Z,17Z)); PC(14:1(9Z)/20:5(5Z,8Z,11Z,14Z,17Z)); PC(14:1(9Z)/22:0); PC(14:1(9Z)/22:1(13Z)); PC(14:1(9Z)/22:2(13Z,16Z)); PC(14:1(9Z)/22:4(7Z,10Z,13Z,16Z)); PC(14:1(9Z)/22:5(4Z,7Z,10Z,13Z,16Z)); PC(14:1(9Z)/22:5(7Z,10Z,13Z,16Z,19Z)); PC(14:1(9Z)/22:6(4Z,7Z,10Z,13Z,16Z,19Z)); PC(14:1(9Z)/24:0); PC(14:1(9Z)/24:1(15Z)); PC(14:1(9Z)/P-16:0); PC(14:1(9Z)/P-18:0); PC(14:1(9Z)/P-18:1(11Z)); PC(14:1(9Z)/P-18:1(9Z)); PC(15:0/14:0); PC(15:0/14:1(9Z)); PC(15:0/15:0); PC(15:0/16:0); PC(15:0/16:1(9Z)); PC(15:0/18:0); PC(15:0/18:1(11Z)); PC(15:0/18:1(9Z)); PC(15:0/18:2(9Z,12Z)); PC(15:0/18:3(6Z,9Z,12Z)); PC(15:0/18:3(9Z,12Z,15Z)); PC(15:0/18:4(6Z,9Z,12Z,15Z)); PC(15:0/20:0); PC(15:0/20:1(11Z)); PC(15:0/20:2(11Z,14Z)); PC(15:0/20:3(5Z,8Z,11Z)); PC(15:0/20:3(8Z,11Z,14Z)); PC(15:0/20:4(5Z,8Z,11Z,14Z)); PC(15:0/20:4(8Z,11Z,14Z,17Z)); PC(15:0/20:5(5Z,8Z,11Z,14Z,17Z)); PC(15:0/22:1(13Z)); PC(15:0/22:0); PC(15:0/22:2(13Z,16Z)); PC(15:0/22:4(7Z,10Z,13Z,16Z)); PC(15:0/22:5(4Z,7Z,10Z,13Z,16Z)); PC(15:0/22:5(7Z,10Z,13Z,16Z,19Z)); PC(15:0/22:6(4Z,7Z,10Z,13Z,16Z,19Z)); PC(15:0/24:0); PC(15:0/24:1(15Z)); PC(15:0/P-16:0); PC(15:0/P-18:0); PC(15:0/P-18:1(11Z)); PC(15:0/P-18:1(9Z)); PC(16:0/14:0); PC(16:0/14:1(9Z)); PC(16:0/15:0); PC(16:0/16:1(9Z)); PC(16:0/18:0); PC(16:0/18:1(11Z)); PC(16:0/18:1(9Z)); PC(16:0/18:2(9Z,12Z)); PC(16:0/18:3(6Z,9Z,12Z)); PC(16:0/18:3(9Z,12Z,15Z)); PC(16:0/18:4(6Z,9Z,12Z,15Z)); PC(16:0/20:0); PC(16:0/20:1(11Z)); PC(16:0/20:2(11Z,14Z)); PC(16:0/20:3(5Z,8Z,11Z)); PC(16:0/20:3(8Z,11Z,14Z)); PC(16:0/20:4(5Z,8Z,11Z,14Z)); PC(16:0/20:4(8Z,11Z,14Z,17Z)); PC(16:0/20:5(5Z,8Z,11Z,14Z,17Z)); PC(16:0/22:0); PC(16:0/22:1(13Z)); PC(16:0/22:2(13Z,16Z)); PC(16:0/22:4(7Z,10Z,13Z,16Z)); PC(16:0/22:5(4Z,7Z,10Z,13Z,16Z)); PC(16:0/22:5(7Z,10Z,13Z,16Z,19Z)); PC(16:0/22:6(4Z,7Z,10Z,13Z,16Z,19Z)); PC(16:0/24:0); PC(16:0/24:1(15Z)); PC(16:0/P-16:0); PC(16:0/P-18:0); PC(16:0/P-18:1(11Z)); PC(16:0/P-18:1(9Z)); PC(16:1(9Z)/14:0); PC(16:1(9Z)/14:1(9Z)); PC(16:1(9Z)/15:0); PC(16:1(9Z)/16:0); PC(16:1(9Z)/16:1(9Z)); PC(16:1(9Z)/18:0); PC(16:1(9Z)/18:1(11Z)); PC(16:1(9Z)/18:1(9Z)); PC(16:1(9Z)/18:2(9Z,12Z)); PC(16:1(9Z)/18:3(6Z,9Z,12Z)); PC(16:1(9Z)/18:3(9Z,12Z,15Z)); PC(16:1(9Z)/18:4(6Z,9Z,12Z,15Z)); PC(16:1(9Z)/20:0); PC(16:1(9Z)/20:1(11Z)); PC(16:1(9Z)/20:2(11Z,14Z)); PC(16:1(9Z)/20:3(5Z,8Z,11Z)); PC(16:1(9Z)/20:3(8Z,11Z,14Z)); PC(16:1(9Z)/20:4(5Z,8Z,11Z,14Z)); PC(16:1(9Z)/20:4(8Z,11Z,14Z,17Z)); PC(16:1(9Z)/20:5(5Z,8Z,11Z,14Z,17Z)); PC(16:1(9Z)/22:0); PC(16:1(9Z)/22:1(13Z)); PC(16:1(9Z)/22:2(13Z,16Z)); PC(16:1(9Z)/22:4(7Z,10Z,13Z,16Z)); PC(16:1(9Z)/22:5(4Z,7Z,10Z,13Z,16Z)); PC(16:1(9Z)/22:6(4Z,7Z,10Z,13Z,16Z,19Z)); PC(16:1(9Z)/22:5(7Z,10Z,13Z,16Z,19Z)); PC(16:1(9Z)/24:0); PC(16:1(9Z)/24:1(15Z)); PC(16:1(9Z)/P-16:0); PC(16:1(9Z)/P-18:0); PC(16:1(9Z)/P-18:1(11Z)); PC(16:1(9Z)/P-18:1(9Z)); PC(18:0/14:0); PC(18:0/14:1(9Z)); PC(18:0/15:0); PC(18:0/16:0); PC(18:0/16:1(9Z)); PC(18:0/18:0); PC(18:0/18:1(11Z)); PC(18:0/18:1(9Z))

Protein: 1-phosphatidylinositol 4,5-bisphosphate phosphodiesterase delta-3 (gene PLCD3, UniProt Q8N3E9, HMDBP04457, locus 17q21.31); also called PLC-delta-3, Phosphoinositide phospholipase C-delta-3, Phospholipase C-delta-3 (part 2 of 23)